Paracoccus_MinimalMedia_exchanges (Riemer1818/cattlelyst_models_2021): alpha-Linolenic acid metabolism
Organism: Paracoccus denitrificans
3 reactions and 6 genes.
The model file names no subsystems; reactions are grouped by the subsystem or pathway that their identifiers have in BiGG, VMH, KEGG or MetaCyc, so a group may be only a fragment of its pathway.

reaction | equation | compartment | EC | gene rule | PMID
rxn07680_c0: rxn07680 | NAD + 3-Hydroxy-OPC8-CoA ⇌ NADH + H+ + 3-Oxo-OPC8-CoA | cytosol_0 | 1.1.1.211, 1.1.1.35 | fig|266.10.peg.1267 or fig|266.10.peg.4599 or fig|266.10.peg.661 or fig|266.10.peg.3712 or fig|266.10.peg.2924 or fig|266.10.peg.3751 | -
rxn07688_c0: rxn07688 | NAD + 3-Hydroxy-OPC4-CoA ⇌ NADH + H+ + 3-Oxo-OPC4-CoA | cytosol_0 | 1.1.1.211, 1.1.1.35 | fig|266.10.peg.3712 or fig|266.10.peg.661 or fig|266.10.peg.2924 or fig|266.10.peg.3751 or fig|266.10.peg.4599 or fig|266.10.peg.1267 | -
rxn07684_c0: rxn07684 | NAD + 3-Hydroxy-OPC6-CoA ⇌ NADH + H+ + 3-Oxo-OPC6-CoA | cytosol_0 | 1.1.1.211, 1.1.1.35 | fig|266.10.peg.4599 or fig|266.10.peg.3712 or fig|266.10.peg.661 or fig|266.10.peg.2924 or fig|266.10.peg.3751 or fig|266.10.peg.1267 | -

Genes: fig|266.10.peg.1267, fig|266.10.peg.4599, fig|266.10.peg.661, fig|266.10.peg.3712, fig|266.10.peg.2924, fig|266.10.peg.3751